A KEGG organism pathway
Organism: Weissella koreensis (Prokaryotes > Bacteria > Bacilli > Weissella)
Genes are placed on KEGG's reference pathway by orthology. The organism may not use every step.

Reactions:
- Acetoacetyl-[acp] => (3R)-3-Hydroxybutanoyl-[acyl-carrier protein]. (3R)-3-Hydroxybutanoyl-[acyl-carrier protein] + NADP+ <=> Acetoacetyl-[acp] + NADPH + H+ (R04533, EC 1.1.1.100). Catalysed by 3-oxoacyl-[acyl-carrier protein] reductase: fabG (WKK_04750).
- 3-Oxohexanoyl-[acp] => (3R)-3-Hydroxyhexanoyl-[acyl-carrier protein]. (3R)-3-Hydroxyhexanoyl-[acyl-carrier protein] + NADP+ <=> 3-Oxohexanoyl-[acp] + NADPH + H+ (R04953, EC 1.1.1.100). Catalysed by 3-oxoacyl-[acyl-carrier protein] reductase: fabG.
- 3-Oxooctanoyl-[acp] => (3R)-3-Hydroxyoctanoyl-[acyl-carrier protein]. (3R)-3-Hydroxyoctanoyl-[acyl-carrier protein] + NADP+ <=> 3-Oxooctanoyl-[acp] + NADPH + H+ (R04536, EC 1.1.1.100). Catalysed by 3-oxoacyl-[acyl-carrier protein] reductase: fabG.
- 3-Oxodecanoyl-[acp] => (3R)-3-Hydroxydecanoyl-[acyl-carrier protein]. (3R)-3-Hydroxydecanoyl-[acyl-carrier protein] + NADP+ <=> 3-Oxodecanoyl-[acp] + NADPH (R04534, EC 1.1.1.100). Catalysed by 3-oxoacyl-[acyl-carrier protein] reductase: fabG.
- 3-Oxododecanoyl-[acp] => (3R)-3-Hydroxydodecanoyl-[acyl-carrier protein]. (3R)-3-Hydroxydodecanoyl-[acyl-carrier protein] + NADP+ <=> 3-Oxododecanoyl-[acp] + NADPH + H+ (R04964, EC 1.1.1.100). Catalysed by 3-oxoacyl-[acyl-carrier protein] reductase: fabG.
- 3-Oxotetradecanoyl-[acp] => (3R)-3-Hydroxytetradecanoyl-[acyl-carrier protein]. (3R)-3-Hydroxytetradecanoyl-[acyl-carrier protein] + NADP+ <=> 3-Oxotetradecanoyl-[acp] + NADPH + H+ (R04566, EC 1.1.1.100). Catalysed by 3-oxoacyl-[acyl-carrier protein] reductase: fabG.
- 3-Oxohexadecanoyl-[acp] => (3R)-3-Hydroxypalmitoyl-[acyl-carrier protein]. (3R)-3-Hydroxypalmitoyl-[acyl-carrier protein] + NADP+ <=> 3-Oxohexadecanoyl-[acp] + NADPH + H+ (R04543, EC 1.1.1.100). Catalysed by 3-oxoacyl-[acyl-carrier protein] reductase: fabG.
- 3-Oxohexanoyl-CoA <=> Butanoyl-CoA + Acetyl-CoA. Acetyl-CoA + Butanoyl-CoA <=> CoA + 3-Oxohexanoyl-CoA (R01177, EC 2.3.1.9). Catalysed by acetyl-CoA C-acetyltransferase: WKK_06520.
- Acetoacetyl-CoA <=> Acetyl-CoA. 2 Acetyl-CoA <=> CoA + Acetoacetyl-CoA (R00238, EC 2.3.1.9). Catalysed by acetyl-CoA C-acetyltransferase: WKK_06520.
- 3-Oxostearoyl-[acp] => (3R)-3-Hydroxyoctadecanoyl-[acyl-carrier protein]. 3-Oxostearoyl-[acp] + NADPH + H+ <=> (3R)-3-Hydroxyoctadecanoyl-[acyl-carrier protein] + NADP+ (R07763, EC 1.1.1.100). Catalysed by 3-oxoacyl-[acyl-carrier protein] reductase: fabG.

This pathway is Fatty acid metabolism - Weissella koreensis.
KEGG pathway wko01212
Class: Pathway map
